Tryptophan metabolism in Clostridium difficile R20291
Subsystem of AGORA2 Clostridium difficile R20291, a genome-scale metabolic model of Clostridium difficile R20291, version 2.01. It holds 9 reactions and 7 genes.

1. Acetyl Coenzyme A C-Acetyltransferase (ACACT1r), EC 2.3.1.9
   2 Acetyl-CoA <-> Acetoacetyl-CoA + CoA  (cytosol)
   Genes: 645463.20.peg.3009 or (645463.20.peg.2758 or 645463.20.peg.989 or 645463.20.peg.3009)

2. anthranilate synthase 2 (ANS2), EC 4.1.3.27
   chorismate + Ammonium -> anthranilate + H2O + H+ + Pyruvate  (cytosol)
   Genes: 645463.20.peg.1102

3. anthranilate phosphoribosyltransferase (ANPRT), EC 2.4.2.18
   anthranilate + 5-Phospho-alpha-D-ribose 1-diphosphate -> Diphosphate + N-(5-Phospho-D-ribosyl)anthranilate  (cytosol)

4. phosphoribosylanthranilate isomerase (PRAI), EC 5.3.1.24
   N-(5-Phospho-D-ribosyl)anthranilate <-> 1-(2-Carboxyphenylamino)-1-deoxy-D-ribulose 5-phosphate  (cytosol)

5. indole-3-glycerol-phosphate synthase (IGPS), EC 4.1.1.48
   1-(2-Carboxyphenylamino)-1-deoxy-D-ribulose 5-phosphate + H+ -> C-(3-Indolyl)-glycerol 3-phosphate + CO2 + H2O  (cytosol)

6. tryptophan synthase (indoleglycerol phosphate) (TRPS1), EC 4.2.1.20
   C-(3-Indolyl)-glycerol 3-phosphate + L-serine -> Glyceraldehyde 3-phosphate + H2O + L-tryptophan  (cytosol)

7. Tryptophan deamination, forming indole-3-propionate (hypothetical reaction) (TRPDA_H)
   H+ + NADH + L-tryptophan -> Indole-3-propionate + NAD+ + Ammonium  (cytosol)

8. tryptophan transaminase (TRPTA), EC 2.6.1.27
   2-Oxoglutarate + L-tryptophan <-> L-glutamate + Indolepyruvate  (cytosol)
   Genes: 645463.3.peg.1478 or 645463.3.peg.2553

9. Isovaleryl-CoA synthetase (ADP-forming) (IVCOASadp)
   ATP + CoA + Isovalerate, 3-Methylbutanoate <-> ADP + Isovaleryl-CoA + phosphate  (cytosol)
   Genes: 645463.3.2250.peg